A KEGG organism pathway
Organism: Micromys minutus (European harvest mouse)
Projected from a reference pathway through KEGG orthologs, so not all of it need apply to this organism.
Only part of this genome's gene assignments is listed here.

[Reaction sequence 1]
Step 1: Dimethylallyl diphosphate + Isopentenyl diphosphate <=> Geranyl diphosphate. Dimethylallyl diphosphate + Isopentenyl diphosphate <=> Diphosphate + Geranyl diphosphate (R01658, EC 2.5.1.1). Catalysed by geranylgeranyl diphosphate synthase, type III: GGPS1 (308421516).
Step 2: Geranyl diphosphate + Isopentenyl diphosphate <=> trans,trans-Farnesyl diphosphate. Geranyl diphosphate + Isopentenyl diphosphate <=> Diphosphate + trans,trans-Farnesyl diphosphate (R02003, EC 2.5.1.10). Catalysed by geranylgeranyl diphosphate synthase, type III: GGPS1.
Step 3: trans,trans-Farnesyl diphosphate + Isopentenyl diphosphate <=> Geranylgeranyl diphosphate. trans,trans-Farnesyl diphosphate + Isopentenyl diphosphate <=> Diphosphate + Geranylgeranyl diphosphate (R02061, EC 2.5.1.29). Catalysed by geranylgeranyl diphosphate synthase, type III: GGPS1.

[Further reactions]
- 4,4-Dimethyl-5alpha-cholesta-8,14,24-trien-3beta-ol <=> 14-Demethyllanosterol. 14-Demethyllanosterol + NADP+ <=> 4,4-Dimethyl-5alpha-cholesta-8,14,24-trien-3beta-ol + NADPH + H+ (R05639, EC 1.3.1.70). Catalysed by Delta14-sterol reductase (lamin-B receptor): LBR (308422418).
- 14-Demethyllanosterol <=> 4alpha-Methylzymosterol-4-carboxylate. 14-Demethyllanosterol + 6 Ferrocytochrome b5 + 3 Oxygen + 6 H+ <=> 4alpha-Methylzymosterol-4-carboxylate + 6 Ferricytochrome b5 + 4 H2O (R07509, EC 1.14.18.9). Catalysed by methylsterol monooxygenase: MSMO1 (308429805).
- 4alpha-Methylzymosterol <=> 4alpha-Carboxy-5alpha-cholesta-8,24-dien-3beta-ol. 4alpha-Methylzymosterol + 6 Ferrocytochrome b5 + 3 Oxygen + 6 H+ <=> 4alpha-Carboxy-5alpha-cholesta-8,24-dien-3beta-ol + 6 Ferricytochrome b5 + 4 H2O (R12403, EC 1.14.18.9). Catalysed by methylsterol monooxygenase: MSMO1.
- OPC8-CoA <=> trans-2-Enoyl-OPC8-CoA. OPC8-CoA + FAD <=> trans-2-Enoyl-OPC8-CoA + FADH2 (R07888, EC 1.3.3.6). Catalysed by acyl-CoA oxidase: ACOX1 (308426663), ACOX3 (308435508).
- OPC6-CoA <=> trans-2-Enoyl-OPC6-CoA. OPC6-CoA + FAD <=> trans-2-Enoyl-OPC6-CoA + FADH2 (R07892, EC 1.3.3.6). Catalysed by acyl-CoA oxidase: ACOX1, ACOX3.
- OPC4-CoA <=> trans-2-Enoyl-OPC4-CoA. OPC4-CoA + FAD <=> trans-2-Enoyl-OPC4-CoA + FADH2 (R07896, EC 1.3.3.6). Catalysed by acyl-CoA oxidase: ACOX1, ACOX3.
- Acetyl-CoA <=> Acetoacetyl-CoA. 2 Acetyl-CoA <=> CoA + Acetoacetyl-CoA (R00238, EC 2.3.1.16). Catalysed by acetyl-CoA acyltransferase 2: ACAA2 (308423297).
- (R)-Mevalonate <=> (R)-5-Phosphomevalonate. ATP + (R)-Mevalonate <=> ADP + (R)-5-Phosphomevalonate (R02245, EC 2.7.1.36). Catalysed by mevalonate kinase: MVK (308438890).
- L-Glutamate <=> L-Glutamyl-tRNA(Glu). tRNA(Glu) + L-Glutamate + ATP <=> L-Glutamyl-tRNA(Glu) + Diphosphate + AMP (R05578, EC 6.1.1.17). Catalysed by glutamyl-tRNA synthetase: EARS2 (308417471).
- Uroporphyrinogen III <=> Coproporphyrinogen III. Uroporphyrinogen III <=> Coproporphyrinogen III + 4 CO2 (R03197, EC 4.1.1.37). Catalysed by uroporphyrinogen decarboxylase: UROD (308424531).
- Glyoxylate + L-Glutamate <=> 2-Oxoglutarate + Glycine. Glycine + 2-Oxoglutarate <=> Glyoxylate + L-Glutamate (R00372, EC 2.6.1.44). Catalysed by alanine-glyoxylate transaminase / serine-glyoxylate transaminase / serine-pyruvate transaminase: AGXT (308433178).
- L-Serine + Glyoxylate <=> Hydroxypyruvate + Glycine (R00588, EC 2.6.1.45). Catalysed by alanine-glyoxylate transaminase / serine-glyoxylate transaminase / serine-pyruvate transaminase: AGXT.
- Hydroxypyruvate <=> D-Glycerate. D-Glycerate + NAD+ <=> Hydroxypyruvate + NADH + H+ (R01388, EC 1.1.1.81). Catalysed by glyoxylate/hydroxypyruvate reductase: GRHPR (308438650).
- Hydroxypyruvate <=> D-Glycerate. D-Glycerate + NADP+ <=> Hydroxypyruvate + NADPH + H+ (R01392, EC 1.1.1.79, 1.1.1.81). Catalysed by glyoxylate/hydroxypyruvate reductase: GRHPR.
- Glycine <=> Ammonia. Glycine + Tetrahydrofolate + NAD+ <=> 5,10-Methylenetetrahydrofolate + Ammonia + CO2 + NADH + H+ (R01221, EC 1.4.1.27). Catalysed by dihydrolipoyl dehydrogenase: DLD (308419503); glycine cleavage system T protein (aminomethyltransferase): AMT (308434603).
- L-Methionine <=> S-Adenosyl-L-methionine. Orthophosphate + Diphosphate + S-Adenosyl-L-methionine <=> ATP + L-Methionine + H2O (R00177, EC 2.5.1.6). Catalysed by S-adenosylmethionine synthetase: MAT1A (308428292), MAT2A (308432479), MAT2B (308440076).
- Citrate <=> cis-Aconitate. Citrate <=> cis-Aconitate + H2O (R01325, EC 4.2.1.3). Catalysed by aconitate hydratase: ACO1 (308437656), ACO2 (308437814).
- cis-Aconitate <=> Isocitrate. Isocitrate <=> cis-Aconitate + H2O (R01900, EC 4.2.1.3). Catalysed by aconitate hydratase: ACO1, ACO2.
- (S)-Malate <=> Oxaloacetate. (S)-Malate + NAD+ <=> Oxaloacetate + NADH + H+ (R00342, EC 1.1.1.37). Catalysed by malate dehydrogenase: MDH2 (308439193).
- L-Glutamine <=> Carbamoyl phosphate. 2 ATP + L-Glutamine + HCO3- + H2O <=> 2 ADP + Orthophosphate + L-Glutamate + Carbamoyl phosphate (R00575, EC 6.3.5.5). Catalysed by carbamoyl-phosphate synthase / aspartate carbamoyltransferase / dihydroorotase: CAD (308423622).
- L-Citrulline <=> N-(L-Arginino)succinate. ATP + L-Citrulline + L-Aspartate <=> AMP + Diphosphate + N-(L-Arginino)succinate (R01954, EC 6.3.4.5). Catalysed by argininosuccinate synthase: ASS1 (308429317).
- Acetyl-CoA <=> Malonyl-CoA. ATP + Acetyl-CoA + HCO3- <=> ADP + Orthophosphate + Malonyl-CoA (R00742, EC 6.4.1.2). Catalysed by acetyl-CoA carboxylase / biotin carboxylase 2: ACACB (308438959).
- Acetaldehyde <=> Acetate. Acetaldehyde + NAD+ + H2O <=> Acetate + NADH + H+ (R00710, EC 1.2.1.3). Catalysed by aldehyde dehydrogenase family 9 member A1: ALDH9A1 (308425555).
- Acetate <=> Acetyl-CoA. ATP + Acetate + CoA <=> AMP + Diphosphate + Acetyl-CoA (R00235, EC 6.2.1.1). Catalysed by acetyl-CoA synthetase: ACSS2 (308426825), ACSS1 (308427301).
- Propanoyl-CoA + Acetyl-CoA <=> 2-Methylacetoacetyl-CoA. Propanoyl-CoA + Acetyl-CoA <=> CoA + 2-Methylacetoacetyl-CoA (R00927, EC 2.3.1.16). Catalysed by acetyl-CoA acyltransferase 2: ACAA2.
- Pyruvate <=> Phosphoenolpyruvate. ATP + Pyruvate <=> ADP + Phosphoenolpyruvate (R00200, EC 2.7.1.40). Catalysed by pyruvate kinase: PKM (308430594).
- Pyruvate <=> Acetyl-CoA. Pyruvate + CoA + NAD+ <=> Acetyl-CoA + CO2 + NADH + H+ (R00209, EC 1.2.1.104). Catalysed by pyruvate dehydrogenase E1 component subunit beta: LOC308416558 (308416558), PDHB (308428108); dihydrolipoyl dehydrogenase: DLD.
- Sinapyl alcohol <=> Syringyl lignin (R03919, EC 1.11.1.7). Catalysed by peroxiredoxin 6: PRDX6 (308430725).
- Dopamine <=> 3,4-Dihydroxyphenylacetaldehyde. Dopamine + H2O + Oxygen <=> 3,4-Dihydroxyphenylacetaldehyde + Ammonia + Hydrogen peroxide (R04300, EC 1.4.3.21). Catalysed by primary-amine oxidase: AOC3 (308425901), AOC2 (308425902).
- Coniferyl alcohol <=> Guaiacyl lignin (R02596, EC 1.11.1.7). Catalysed by peroxiredoxin 6: PRDX6.
- 4-Coumaryl alcohol <=> p-Hydroxyphenyl lignin (R04007, EC 1.11.1.7). Catalysed by peroxiredoxin 6: PRDX6.
- 2-Oxoglutarate <=> Succinyl-CoA. 2-Oxoglutarate + CoA + NAD+ <=> Succinyl-CoA + CO2 + NADH + H+ (R08549, EC 1.2.1.105). Catalysed by dihydrolipoyl dehydrogenase: DLD.
- Uroporphyrinogen I <=> Coproporphyrinogen I. Uroporphyrinogen I <=> Coproporphyrinogen I + 4 CO2 (R04972, EC 4.1.1.37). Catalysed by uroporphyrinogen decarboxylase: UROD.
- L-Serine <=> O-Phospho-L-serine. O-Phospho-L-serine + H2O <=> L-Serine + Orthophosphate (R00582, EC 3.1.3.3). Catalysed by phosphoserine phosphatase: PSPH (308439157).
- L-Serine <=> L-Cysteine. L-Serine + Hydrogen sulfide <=> L-Cysteine + H2O (R00891, EC 4.2.1.22). Catalysed by cystathionine beta-synthase: CBS (308437334).
- L-Serine <=> L-Cystathionine. L-Serine + L-Homocysteine <=> L-Cystathionine + H2O (R01290, EC 4.2.1.22). Catalysed by cystathionine beta-synthase: CBS.
- L-Cystathionine <=> L-Homocysteine. L-Cystathionine + H2O <=> L-Homocysteine + Ammonia + Pyruvate (R01286, EC 4.4.1.13). Catalysed by kynurenine---oxoglutarate transaminase / cysteine-S-conjugate beta-lyase / glutamine---phenylpyruvate transaminase: KYAT3 (308420328), KYAT1 (308429099).
- L-Homocysteine <=> L-Methionine. Betaine + L-Homocysteine <=> N,N-Dimethylglycine + L-Methionine (R02821, EC 2.1.1.5). Catalysed by betaine-homocysteine S-methyltransferase: LOC308427343 (308427343).
- L-Homocysteine <=> L-Methionine. S-Methyl-L-methionine + L-Homocysteine <=> 2 L-Methionine (R11063, EC 2.1.1.10). Catalysed by homocysteine S-methyltransferase: LOC308427344 (308427344).
- 2-Phospho-D-glycerate <=> Phosphoenolpyruvate. 2-Phospho-D-glycerate <=> Phosphoenolpyruvate + H2O (R00658, EC 4.2.1.11). Catalysed by enolase 4: ENO4 (308418234).
- 2-Phospho-D-glycerate <=> 3-Phospho-D-glycerate (R01518, EC 5.4.2.11). Catalysed by 2,3-bisphosphoglycerate-dependent phosphoglycerate mutase: PGAM1 (308415874), LOC308417803 (308417803), LOC308419683 (308419683), PGAM2 (308429528); bisphosphoglycerate/phosphoglycerate mutase: BPGM (308432746).
- Ammonia <=> L-Glutamine. L-Glutamine + H2O <=> L-Glutamate + Ammonia (R00256, EC 6.3.5.5). Catalysed by carbamoyl-phosphate synthase / aspartate carbamoyltransferase / dihydroorotase: CAD.
- ATP + Glycerone <=> ADP + Glycerone phosphate (R01011, EC 2.7.1.29). Catalysed by triose/dihydroxyacetone kinase / FAD-AMP lyase (cyclizing): TKFC (308416364).
- Links 1-Acylglycerol and Glycerol. 1-Acylglycerol + H2O <=> Glycerol + Fatty acid (R01351, EC 3.1.1.23). Catalysed by abhydrolase domain-containing protein 16A: ABHD16A (308436668).
- Links D-Glyceraldehyde and D-Glycerate. D-Glyceraldehyde + NAD+ + H2O <=> D-Glycerate + NADH + H+ (R01752, EC 1.2.1.3). Catalysed by aldehyde dehydrogenase family 9 member A1: ALDH9A1.
- Links Triacylglycerol and 1,2-Diacyl-sn-glycerol. Triacylglycerol + H2O <=> 1,2-Diacyl-sn-glycerol + Fatty acid (R02250, EC 3.1.1.3). Catalysed by patatin-like phospholipase domain-containing protein 3: PNPLA3 (308437735); patatin-like phospholipase domain-containing protein 2: PNPLA2 (308417096); endothelial lipase: LIPG (308423564).
- 1,2-Diacyl-sn-glycerol <=> Phosphatidate. Phosphatidate + H2O <=> 1,2-Diacyl-sn-glycerol + Orthophosphate (R02239, EC 3.1.3.4). Catalysed by phospholipid phosphatase: PLPP3 (308423816), PLPP1 (308433608), PLPP2 (308434642); phosphatidate phosphatase LPIN: LPIN3 (308427516), LPIN2 (308435469), LPIN1 (308437935).
- Phosphatidylethanolamine <=> Phosphatidate. Phosphatidylethanolamine + H2O <=> Ethanolamine + Phosphatidate (R02051, EC 3.1.4.4). Catalysed by phospholipase D3/4: PLD3 (308413559), PLD4 (308434688).
- Phosphatidylcholine <=> Phosphatidate. Phosphatidylcholine + H2O <=> Phosphatidate + Choline (R01310, EC 3.1.4.4). Catalysed by phospholipase D3/4: PLD3, PLD4.
- Phosphatidate <=> 1-Acyl-sn-glycerol 3-phosphate. Phosphatidate + CoA <=> 1-Acyl-sn-glycerol 3-phosphate + Acyl-CoA (R02241, EC 2.3.1.51). Catalysed by lysocardiolipin and lysophospholipid acyltransferase: LCLAT1 (308425584); lysophosphatidic acid acyltransferase / lysophosphatidylinositol acyltransferase: AGPAT3 (308436821), AGPAT4 (308439730).
- Phosphatidylcholine <=> (9Z,12Z,15Z)-Octadecatrienoic acid. Phosphatidylcholine + H2O <=> 1-Acyl-sn-glycero-3-phosphocholine + (9Z,12Z,15Z)-Octadecatrienoic acid (R07859, EC 3.1.1.4). Catalysed by secretory phospholipase A2: PLA2G10 (308413199), PLA2G12A (308420172), PLA2G2A (308423961), PLA2G2D (308423962), PLA2G2C (308423963), PLA2G5 (308423964), PLA2G2F (308424336), PLA2G2E (308424861), PLA2G3 (308426050), LOC308436691 (308436691), PLA2G12B (308437204), PLA2G1B (308439546); phospholipase B1, membrane-associated: PLB1 (308433078); cytosolic phospholipase A2: PLA2G4C (308413669), PLA2G4A (308421272), PLA2G4E (308431490), PLA2G4B (308431593), PLA2G4D (308431755), PLA2G4F (308431938); calcium-independent phospholipase A2: PLA2G6 (308437931).
- Phosphatidylethanolamine <=> 1,2-Diacyl-sn-glycerol. Phosphatidylethanolamine + H2O <=> 1,2-Diacyl-sn-glycerol + Ethanolamine phosphate (R02052, EC 3.1.4.62). Catalysed by sphingomyelin synthase / ceramide phosphoethanolamine synthase / phosphatidylethanolamine phospholipase C: SGMS2 (308419785); ceramide phosphoethanolamine synthase / phosphatidylethanolamine phospholipase C: SAMD8 (308428467).
- N-Methylputrescine <=> 1-Methylpyrrolinium. N-Methylputrescine + Oxygen + H+ <=> 1-Methylpyrrolinium + Hydrogen peroxide + Ammonia (R04027, EC 1.4.3.21). Catalysed by primary-amine oxidase: AOC3, AOC2.
- 2-Polyprenyl-3-methyl-6-methoxy-1,4-benzoquinone <=> 2-Polyprenyl-3-methyl-5-hydroxy-6-methoxy-1,4-benzoquinone. 2-Polyprenyl-3-methyl-6-methoxy-1,4-benzoquinone + NADH + Oxygen <=> 2-Polyprenyl-3-methyl-5-hydroxy-6-methoxy-1,4-benzoquinone + NAD+ + H2O (R13408, EC 1.14.13.253). Catalysed by 3-demethoxyubiquinone 3-hydroxylase (NADH): COQ7 (308416266).
- D-Fructose 1,6-bisphosphate <=> Glycerone phosphate + D-Glyceraldehyde 3-phosphate (R01068, EC 4.1.2.13). Catalysed by fructose-bisphosphate aldolase, class I: ALDOC (308426556), ALDOB (308438763).
- D-Glyceraldehyde 3-phosphate <=> Glycerone phosphate (R01015, EC 5.3.1.1). Catalysed by triosephosphate isomerase (TIM): TPI1 (308418769).
- D-Glyceraldehyde 3-phosphate <=> 3-Phospho-D-glyceroyl phosphate. D-Glyceraldehyde 3-phosphate + Orthophosphate + NAD+ <=> 3-Phospho-D-glyceroyl phosphate + NADH + H+ (R01061, EC 1.2.1.12). Catalysed by glyceraldehyde 3-phosphate dehydrogenase (phosphorylating): LOC308432685 (308432685).
- 2-Oxoadipate <=> Glutaryl-CoA. 2-Oxoadipate + CoA + NAD+ <=> Glutaryl-CoA + CO2 + NADH + H+ (R01933, EC 1.2.1.-). Catalysed by dihydrolipoyl dehydrogenase: DLD.
- Cephalosporin C <=> (7R)-7-(5-Carboxy-5-oxopentanoyl)aminocephalosporinate. Cephalosporin C + H2O + Oxygen <=> (7R)-7-(5-Carboxy-5-oxopentanoyl)aminocephalosporinate + Ammonia + Hydrogen peroxide (R07400, EC 1.4.3.3). Catalysed by D-amino-acid oxidase: DAO (308439211).
- L-Arginine <=> L-Citrulline. 2 L-Arginine + 4 Oxygen + 3 NADPH + 3 H+ <=> 2 Nitric oxide + 2 L-Citrulline + 3 NADP+ + 4 H2O (R00557, EC 1.14.13.39). Catalysed by nitric-oxide synthase, brain: NOS1 (308439510); nitric-oxide synthase, inducible: NOS2 (308425799).
- L-Arginine <=> Agmatine. L-Arginine <=> Agmatine + CO2 (R00566, EC 4.1.1.19). Catalysed by arginine decarboxylase: AZIN2 (308424253).
- Propanoyl-CoA <=> (S)-Methylmalonyl-CoA. ATP + Propanoyl-CoA + HCO3- <=> ADP + Orthophosphate + (S)-Methylmalonyl-CoA (R01859, EC 6.4.1.3). Catalysed by propionyl-CoA carboxylase beta subunit: PCCB (308434238).
- Isocitrate <=> 2-Oxoglutarate. Isocitrate + NAD+ <=> 2-Oxoglutarate + CO2 + NADH + H+ (R00709, EC 1.1.1.41). Catalysed by isocitrate dehydrogenase (NAD+): LOC308413496 (308413496), IDH3G (308415325), IDH3A (308431013), IDH3B (308431784).
- (S)-Malate <=> Fumarate. (S)-Malate <=> Fumarate + H2O (R01082, EC 4.2.1.2). Catalysed by fumarate hydratase, class II: FH (308421224).
- D-Glucose 1-phosphate <=> alpha-D-Glucose 6-phosphate (R00959, EC 5.4.2.2). Catalysed by phosphoglucomutase: PGM1 (308424556).
- 6-Phospho-D-gluconate <=> D-Ribulose 5-phosphate. 6-Phospho-D-gluconate + NADP+ <=> D-Ribulose 5-phosphate + CO2 + NADPH + H+ (R01528, EC 1.1.1.44). Catalysed by 6-phosphogluconate dehydrogenase: PGD (308424230).
- 6-Phospho-D-gluconate <=> D-Ribulose 5-phosphate. 6-Phospho-D-gluconate + NAD+ <=> D-Ribulose 5-phosphate + CO2 + NADH + H+ (R10221, EC 1.1.1.343). Catalysed by 6-phosphogluconate dehydrogenase: PGD.
- D-Glucose 1-phosphate <=> D-Glucose 6-phosphate (R08639, EC 5.4.2.2). Catalysed by phosphoglucomutase: PGM1.
- D-Glucose 6-phosphate <=> D-Glucose. ATP + D-Glucose <=> ADP + D-Glucose 6-phosphate (R00299, EC 2.7.1.1). Catalysed by hexokinase: HK3 (308423952), HK2 (308432477), HK1 (308436997), HKDC1 (308437122).
- D-Glucono-1,5-lactone <=> D-Gluconic acid. D-Glucono-1,5-lactone + H2O <=> D-Gluconic acid (R01519, EC 3.1.1.17). Catalysed by gluconolactonase: RGN (308414794).
- D-Gluconic acid <=> 6-Phospho-D-gluconate. ATP + D-Gluconic acid <=> ADP + 6-Phospho-D-gluconate (R01737, EC 2.7.1.12). Catalysed by gluconokinase: IDNK (308436328).
- D-Glucose 6-phosphate <=> D-Glucose. D-Glucose 6-phosphate + H2O <=> D-Glucose + Orthophosphate (R00303, EC 3.1.3.9). Catalysed by glucose-6-phosphatase: G6PC1 (308425867), G6PC3 (308426377), G6PC2 (308428640).
- D-Glucose 6-phosphate <=> 1D-myo-Inositol 3-phosphate (R07324, EC 5.5.1.4). Catalysed by myo-inositol-1-phosphate synthase: ISYNA1 (308429741).
- 1D-myo-Inositol 3-phosphate <=> myo-Inositol. 1D-myo-Inositol 3-phosphate + H2O <=> myo-Inositol + Orthophosphate (R01187, EC 3.1.3.25). Catalysed by myo-inositol-1(or 4)-monophosphatase: IMPA2 (308423089), IMPA1 (308430114).
- Succinate <=> Succinyl-CoA. GTP + Succinate + CoA <=> GDP + Orthophosphate + Succinyl-CoA (R00432, EC 6.2.1.4). Catalysed by succinyl-CoA synthetase alpha subunit: SUCLG1 (308432768); succinyl-CoA synthetase beta subunit: SUCLG2 (308418756), SUCLA2 (308427939).
- Succinate <=> Succinyl-CoA. ITP + Succinate + CoA <=> IDP + Orthophosphate + Succinyl-CoA (R00727, EC 6.2.1.4). Catalysed by succinyl-CoA synthetase alpha subunit: SUCLG1; succinyl-CoA synthetase beta subunit: SUCLG2, SUCLA2.
- Cadaverine <=> 5-Aminopentanal. Cadaverine + H2O + Oxygen <=> 5-Aminopentanal + Ammonia + Hydrogen peroxide (R06740, EC 1.4.3.21). Catalysed by primary-amine oxidase: AOC3, AOC2.
- Xanthosine 5'-phosphate <=> Xanthine. Xanthosine 5'-phosphate + Diphosphate <=> Xanthine + 5-Phospho-alpha-D-ribose 1-diphosphate (R02142, EC 2.4.2.8). Catalysed by hypoxanthine phosphoribosyltransferase: HPRT1 (308414471).
- Xanthosine 5'-phosphate <=> Xanthosine. Xanthosine 5'-phosphate + H2O <=> Xanthosine + Orthophosphate (R02719, EC 3.1.3.5). Catalysed by 5'-nucleotidase: NT5C2 (308416468), NT5C (308425042), NT5M (308426725), NT5C1B (308437566).
- Ethanol <=> Acetaldehyde. Ethanol + NADP+ <=> Acetaldehyde + NADPH + H+ (R00746, EC 1.1.1.2). Catalysed by alcohol dehydrogenase (NADP+): LOC308413601 (308413601), AKR1A1 (308424534).
- Butanoyl-CoA <=> Crotonoyl-CoA. Butanoyl-CoA + FAD <=> FADH2 + Crotonoyl-CoA (R01175, EC 1.3.3.6, 1.3.8.7). Catalysed by acyl-CoA oxidase: ACOX1, ACOX3; acyl-CoA dehydrogenase: ACADM (308419490).
- alpha-D-Glucose <=> beta-D-Glucose (R01602, EC 5.1.3.3). Catalysed by aldose 1-epimerase: GALM (308418557).
- beta-D-Glucose <=> beta-D-Glucose 6-phosphate. ATP + beta-D-Glucose <=> ADP + beta-D-Glucose 6-phosphate (R01600, EC 2.7.1.1). Catalysed by hexokinase: HK3, HK2, HK1, HKDC1.
- alpha-D-Glucose <=> alpha-D-Glucose 6-phosphate. ATP + alpha-D-Glucose <=> ADP + alpha-D-Glucose 6-phosphate (R01786, EC 2.7.1.1). Catalysed by hexokinase: HK3, HK2, HK1, HKDC1.
- Long-chain acyl-CoA <=> Long-chain fatty acid. Long-chain acyl-CoA + H2O <=> Long-chain fatty acid + CoA (R09450, EC 3.1.2.2). Catalysed by acyl-coenzyme A thioesterase THEM4: THEM4 (308420409); acyl-coenzyme A thioesterase 7: ACOT7 (308424441).
- (S)-3-Hydroxybutanoyl-CoA <=> Crotonoyl-CoA. (S)-3-Hydroxybutanoyl-CoA <=> Crotonoyl-CoA + H2O (R03026, EC 4.2.1.17). Catalysed by enoyl-CoA hydratase / long-chain 3-hydroxyacyl-CoA dehydrogenase: HADHA (308435053).
- (S)-2-Methylbutanoyl-CoA <=> 2-Methylbut-2-enoyl-CoA. (S)-2-Methylbutanoyl-CoA + Acceptor <=> 2-Methylbut-2-enoyl-CoA + Reduced acceptor (R03172, EC 1.3.8.7). Catalysed by acyl-CoA dehydrogenase: ACADM.
- 5-Phosphoribosylamine <=> 5'-Phosphoribosylglycinamide. ATP + 5-Phosphoribosylamine + Glycine <=> ADP + Orthophosphate + 5'-Phosphoribosylglycinamide (R04144, EC 6.3.4.13). Catalysed by phosphoribosylamine--glycine ligase / phosphoribosylglycinamide formyltransferase / phosphoribosylformylglycinamidine cyclo-ligase: GART (308422646).
- 5'-Phosphoribosylglycinamide <=> 5'-Phosphoribosyl-N-formylglycinamide. 10-Formyltetrahydrofolate + 5'-Phosphoribosylglycinamide <=> Tetrahydrofolate + 5'-Phosphoribosyl-N-formylglycinamide (R04325, EC 2.1.2.2). Catalysed by phosphoribosylamine--glycine ligase / phosphoribosylglycinamide formyltransferase / phosphoribosylformylglycinamidine cyclo-ligase: GART.
- 5'-Phosphoribosyl-N-formylglycinamide <=> 2-(Formamido)-N1-(5'-phosphoribosyl)acetamidine. ATP + 5'-Phosphoribosyl-N-formylglycinamide + L-Glutamine + H2O <=> ADP + Orthophosphate + 2-(Formamido)-N1-(5'-phosphoribosyl)acetamidine + L-Glutamate (R04463, EC 6.3.5.3). Catalysed by phosphoribosylformylglycinamidine synthase: PFAS (308425138).
- 2-(Formamido)-N1-(5'-phosphoribosyl)acetamidine <=> Aminoimidazole ribotide. ATP + 2-(Formamido)-N1-(5'-phosphoribosyl)acetamidine <=> ADP + Orthophosphate + Aminoimidazole ribotide (R04208, EC 6.3.3.1). Catalysed by phosphoribosylamine--glycine ligase / phosphoribosylglycinamide formyltransferase / phosphoribosylformylglycinamidine cyclo-ligase: GART.
- (2S,3S)-3-Hydroxy-2-methylbutanoyl-CoA <=> 2-Methylbut-2-enoyl-CoA. (2S,3S)-3-Hydroxy-2-methylbutanoyl-CoA <=> 2-Methylbut-2-enoyl-CoA + H2O (R04204, EC 4.2.1.17). Catalysed by enoyl-CoA hydratase / long-chain 3-hydroxyacyl-CoA dehydrogenase: HADHA.
- 1,7-Dimethylxanthine <=> 1,7-Dimethyluric acid. 1,7-Dimethylxanthine + Oxygen + H2O <=> 1,7-Dimethyluric acid + Hydrogen peroxide (R07977, EC 1.17.3.2). Catalysed by xanthine dehydrogenase/oxidase: XDH (308438025).
- UDP-glucose <=> D-Glucose 1-phosphate. UDP-glucose + H2O <=> UMP + D-Glucose 1-phosphate (R00287, EC 3.6.1.9). Catalysed by ectonucleotide pyrophosphatase/phosphodiesterase family member 1/3: ENPP1 (308430044), ENPP3 (308430372).
- D-Fructose <=> D-Fructose 6-phosphate. ATP + D-Fructose <=> ADP + D-Fructose 6-phosphate (R00760, EC 2.7.1.1). Catalysed by hexokinase: HK3, HK2, HK1, HKDC1.
- Sucrose <=> D-Fructose. Sucrose + H2O <=> D-Fructose + D-Glucose (R00801, EC 3.2.1.10, 3.2.1.20, 3.2.1.48). Catalysed by sucrase-isomaltase: SI (308419896); neutral alpha-glucosidase C: GANC (308431793).
- (S)-3-Methyl-2-oxopentanoic acid + Enzyme N6-(lipoyl)lysine <=> [Dihydrolipoyllysine-residue (2-methylpropanoyl)transferase] S-(2-methylbutanoyl)dihydrolipoyllysine + CO2 (R04225, EC 1.2.4.4). Catalysed by 2-oxoisovalerate dehydrogenase E1 component subunit alpha: BCKDHA (308413491).
- Enzyme N6-(dihydrolipoyl)lysine + NAD+ <=> Enzyme N6-(lipoyl)lysine + NADH + H+ (R07618, EC 1.8.1.4). Catalysed by dihydrolipoyl dehydrogenase: DLD.

Name of this pathway: Biosynthesis of secondary metabolites - Micromys minutus (European harvest mouse)
KEGG pathway mmiu01110
Class: Pathway map

[Modules complete in this genome]
- C10-C20 isoprenoid biosynthesis, non-plant eukaryotes (M00367)
- Heme biosynthesis, animals and fungi, glycine => heme (M00868)
